AGORA2 Campylobacter jejuni subsp jejuni NCTC 11168 BN148: Valine, leucine, and isoleucine metabolism
Organism: Campylobacter jejuni subsp jejuni NCTC 11168 BN148
24 reactions and 16 genes.

1. dihydroxy-acid dehydratase (2,3-dihydroxy-3-methylbutanoate) (DHAD1), EC 4.2.1.9
   (R)-2,3-Dihydroxy-3-methylbutanoate -> 3-methyl-2-oxobutanoate + H2O  (cytosol)
   Genes: 1211776.3.13.peg

2. 3-methyl-2-oxobutanoate synthase (3MOBS), EC 2.3.3.13, 4.1.3.12
   3-Carboxy-3-hydroxy-4-methylpentanoate + CoA + H+ <-> 3-methyl-2-oxobutanoate + Acetyl-CoA + H2O  (cytosol)
   Genes: 1211776.3.1681.peg

3. Valine Transaminase (VALTA), EC 2.6.1.42, 2.6.1.6
   2-Oxoglutarate + L-valine <-> 3-methyl-2-oxobutanoate + L-glutamate  (cytosol)
   Genes: 1211776.3.260_18.peg

4. Isoleucine Transaminase (ILETA), EC 2.6.1.42
   2-Oxoglutarate + L-isoleucine <-> 3-methyl-2-oxopentanoate + L-glutamate  (cytosol)
   Genes: 1211776.3.260_18.peg

5. 2-oxoisovalerate dehydrogenase (acylating; 3-methyl-2-oxopentanoate) (OIVD3), EC 1.2.1.25
   3-methyl-2-oxopentanoate + CoA + NAD+ -> 2-methylbutanoyl-CoA(4-) + CO2 + NADH  (cytosol)

6. Leucine Transaminase (LEUTA), EC 2.6.1.42, 2.6.1.6, 2.6.1.67
   2-Oxoglutarate + L-leucine <-> 4-methyl-2-oxopentanoate + L-glutamate  (cytosol)
   Genes: 1211776.3.260_18.peg

7. 2-oxoisovalerate dehydrogenase (acylating; 4-methyl-2-oxopentaoate) (OIVD1r), EC 1.2.1.25
   4-methyl-2-oxopentanoate + CoA + NAD+ <-> CO2 + Isovaleryl-CoA + NADH  (cytosol)

8. 3 hydroxyisobutyrate dehydrogenase (HIBD), EC 1.1.1.31
   3-hydroxy-2-methylpropanoate + NAD+ -> 2-methyl-3-oxopropanoate + H+ + NADH  (cytosol)
   Genes: WP_002858316.1

9. (2R,3S)-3-methylmalate:NAD+ oxidoreductase (IPMD2)
   D-erythro-3-Methylmalate + NAD+ -> 2-Oxobutanoate + CO2 + NADH  (cytosol)
   Genes: 1211776.3.1680.peg

10. (S)-2-Aceto-2-hydroxybutanoate pyruvate-lyase (carboxylating) (ACHBPL), EC 2.2.1.6
   2-Oxobutanoate + Hydroxy ethyl Thiamin diphosphate <-> (S)-2-Aceto-2-hydroxybutanoate + Thiamine diphosphate  (cytosol)
   Genes: 1211776.3.560_6.peg or 1211776.3.561_7.peg

11. (S)-2-Aceto-2-hydroxybutanoate isomerase (2AHBUTI), EC 1.1.1.86, 5.4.99.3
   (S)-2-Aceto-2-hydroxybutanoate <-> (R)-3-Hydroxy-3-methyl-2-oxopentanoate  (cytosol)
   Genes: (WP_002858483.1 or BN148_RS03140) or (WP_002858483.1 or BN148_RS03140)

12. (R)-2,3-Dihydroxy-3-methylpentanoate:NADP+ oxidoreductase (23DHMPO), EC 1.1.1.86
   (R)-2,3-Dihydroxy-3-methylpentanoate + NADP+ <-> (R)-3-Hydroxy-3-methyl-2-oxopentanoate + H+ + NADPH  (cytosol)
   Genes: (BN148_RS03140 or WP_002858483.1) or (WP_002858483.1 or BN148_RS03140)

13. ketol-acid reductoisomerase (2-Acetolactate) (KARA2), EC 1.1.1.86
   (S)-2-Aceto-2-hydroxybutanoate + H+ + NADPH <-> (R)-2,3-Dihydroxy-3-methylpentanoate + NADP+  (cytosol)
   Genes: 1211776.3.618.peg

14. Dihydroxy-acid dehydratase (2,3-dihydroxy-3-methylpentanoate) (DHAD2), EC 4.2.1.9
   (R)-2,3-Dihydroxy-3-methylpentanoate -> 3-methyl-2-oxopentanoate + H2O  (cytosol)
   Genes: 1211776.3.13.peg

15. pyruvatethiamin diphosphate acetaldehydetransferase (ACLS_a), EC 2.2.1.6
   H+ + Pyruvate + Thiamine diphosphate -> CO2 + Hydroxy ethyl Thiamin diphosphate  (cytosol)
   Genes: ((WP_002852211.1 or BN148_RS02865) and BN148_RS02860) or WP_002852093.1

16. 2-Acetolactate pyruvate-lyase (carboxylating) (ACLS_b), EC 2.2.1.6
   (S)-2-Acetolactate + Thiamine diphosphate <-> Hydroxy ethyl Thiamin diphosphate + Pyruvate  (cytosol)
   Genes: 1211776.3.560_6.peg or 1211776.3.561_7.peg

17. acetolactate synthase (ACLS), EC 2.2.1.6
   H+ + 2 Pyruvate -> (S)-2-Acetolactate + CO2  (cytosol)
   Genes: WP_002852093.1

18. (S)-2-Acetolactate isomerase (ALACI), EC 5.4.99.3, 1.1.1.86
   (S)-2-Acetolactate <-> 2-Oxo-3-hydroxyisovalerate  (cytosol)
   Genes: 1211776.3.618.peg

19. ketol-acid reductoisomerase (2,3-dihydroxy-3-methylbutanoate) (KARA3), EC 1.1.1.86
   (R)-2,3-Dihydroxy-3-methylbutanoate + NADP+ <-> 2-Oxo-3-hydroxyisovalerate + H+ + NADPH  (cytosol)
   Genes: 1211776.3.618.peg

20. ketol-acid reductoisomerase (2,3-dihydroxy-3-methylbutanoate) (KARA1), EC 1.1.1.86
   (R)-2,3-Dihydroxy-3-methylbutanoate + NADP+ <-> (S)-2-Acetolactate + H+ + NADPH  (cytosol)
   Genes: 1211776.3.618.peg

21. 3-isopropylmalate dehydrogenase (EC 1.1.1.85) (IPMDr)
   3-Carboxy-2-hydroxy-4-methylpentanoate + NAD+ <-> 3-Carboxy-4-methyl-2-oxopentanoate + H+ + NADH  (cytosol)
   Genes: 1211776.3.1680.peg

22. 2-Oxo-4-methyl-3-carboxypentanoate decarboxylation (OMCDC), EC 1.1.1.85
   3-Carboxy-4-methyl-2-oxopentanoate + H+ -> 4-methyl-2-oxopentanoate + CO2  (cytosol)

23. 3-isopropylmalate dehydratase (IPPMIa), EC 4.2.1.33
   3-Carboxy-2-hydroxy-4-methylpentanoate <-> 2-Isopropylmaleate + H2O  (cytosol)
   Genes: 1211776.3.1678_16.peg or 1211776.3.1679_15.peg

24. 2-isopropylmalate hydratase (IPPMIb), EC 4.2.1.33
   2-Isopropylmaleate + H2O <-> 3-Carboxy-3-hydroxy-4-methylpentanoate  (cytosol)
   Genes: 1211776.3.1678_16.peg or 1211776.3.1679_15.peg